One subsystem of Path2Models BMID000000141366, a genome-scale metabolic model of Staphylococcus saprophyticus subsp. saprophyticus (strain ATCC 15305 / DSM 20229): 24 reactions and 11 genes.
The model assigns no subsystems; reactions are grouped by the KEGG pathway of their KEGG reaction, so a group may be only a fragment of its pathway. Arrows are two-way because the pipeline did not curate directions.

1. R03898, EC 4.2.1.35
   H2O + citraconate(2-) <-> D-erythro-3-methylmalate(2-)  (intracellular)
   Genes: leuD [SSP0818] or leuC [SSP0819]

2. (2R,3S)-3-methylmalate:NAD+ oxidoreductase, EC 1.1.1.85, 1.1.1.n5
   NADH(2-) + CO(2) + 2-oxobutanoate <-> D-erythro-3-methylmalate(2-) + NAD(+)  (intracellular)
   Genes: leuB [SSP0820]

3. 3-Isopropylmalate:NAD+ oxidoreductase, EC 1.1.1.85
   H(+) + NADH(2-) + (2S)-2-isopropyl-3-oxosuccinate(2-) <-> NAD(+) + (2R,3S)-3-isopropylmalate(2-)  (intracellular)
   Genes: leuB [SSP0820]

4. 3-Isopropylmalate hydro-lyase, EC 4.2.1.33
   (2R,3S)-3-isopropylmalate(2-) <-> 2-isopropylmaleate(2-) + H2O  (intracellular)
   Genes: leuD [SSP0818] or leuC [SSP0819]

5. 2-Isopropylmalate hydro-lyase, EC 4.2.1.33
   (2S)-2-isopropylmalate(2-) <-> 2-isopropylmaleate(2-) + H2O  (intracellular)
   Genes: leuD [SSP0818] or leuC [SSP0819]

6. L-leucine:NAD+ oxidoreductase (deaminating), EC 1.4.1.9
   H(+) + NADH(2-) + NH4(+) + 4-methyl-2-oxopentanoate <-> L-leucine zwitterion + H2O + NAD(+)  (intracellular)
   Genes: SSP_RS10815 [SSP2163]

7. L-Leucine:2-oxoglutarate aminotransferase, EC 2.6.1.42, 2.6.1.6, 2.6.1.67
   4-methyl-2-oxopentanoate + L-glutamate <-> L-leucine zwitterion + 2-oxoglutarate  (intracellular)
   Genes: SSP_RS10815 [SSP2163]

8. L-Valine:2-oxoglutarate aminotransferase, EC 2.6.1.42, 2.6.1.6
   3-methyl-2-oxobutanoate + L-glutamate <-> L-valine zwitterion + 2-oxoglutarate  (intracellular)
   Genes: SSP_RS10815 [SSP2163]

9. L-Isoleucine:2-oxoglutarate aminotransferase, EC 2.6.1.42, 2.6.1.67
   2-oxoglutarate + L-isoleucine zwitterion <-> (S)-3-methyl-2-oxovalerate + L-glutamate  (intracellular)
   Genes: SSP_RS10815 [SSP2163]

10. (R)-2,3-Dihydroxy-3-methylpentanoate hydro-lyase, EC 4.2.1.9
   H2O + (S)-3-methyl-2-oxovalerate <-> (2R,3R)-2,3-dihydroxy-3-methylpentanoate  (intracellular)
   Genes: ilvD [SSP0825] or ilvD [SSP2293]

11. (R)-2,3-Dihydroxy-3-methylpentanoate:NADP+ oxidoreductase (isomerizing), EC 1.1.1.86
   H(+) + (R)-3-hydroxy-3-methyl-2-oxopentanoate + NADPH <-> (2R,3R)-2,3-dihydroxy-3-methylpentanoate + NADP(+)  (intracellular)
   Genes: ilvC [SSP0822]

12. (R)-2,3-Dihydroxy-3-methylbutanoate:NADP+ oxidoreductase (isomerizing), EC 1.1.1.86
   H(+) + 3-hydroxy-3-methyl-2-oxobutanoate + NADPH <-> NADP(+) + 2,3-dihydroxy-3-methylbutanoate  (intracellular)
   Genes: ilvC [SSP0822]

13. 2,3-Dihydroxy-3-methylbutanoate hydro-lyase, EC 4.2.1.9
   2,3-dihydroxy-3-methylbutanoate <-> H2O + 3-methyl-2-oxobutanoate  (intracellular)
   Genes: ilvD [SSP0825] or ilvD [SSP2293]

14. acetyl-CoA:3-methyl-2-oxobutanoate C-acetyltransferase (thioester-hydrolysing, carboxymethyl-forming), EC 2.3.3.13, 4.1.3.12
   H2O + acetyl-CoA(4-) + 3-methyl-2-oxobutanoate <-> H(+) + CoA + (2S)-2-isopropylmalate(2-)  (intracellular)
   Genes: SSP_RS04085 [SSP0821]

15. L-Valine:pyruvate aminotransferase, EC 2.6.1.66
   3-methyl-2-oxobutanoate + L-alanine zwitterion <-> L-valine zwitterion + pyruvate  (intracellular)
   Genes: SSP_RS10815 [SSP2163]

16. pyruvate:2-oxobutanoate acetaldehydetransferase (decarboxylating), EC 2.2.1.6, 4.1.3.18
   H(+) + 2-oxobutanoate + pyruvate <-> (S)-2-hydroxy-2-ethyl-3-oxobutanoate + CO(2)  (intracellular)
   Genes: alsS [SSP0082] or ilvN [SSP0823] or ilvB [SSP0824]

17. (S)-2-Aceto-2-hydroxybutanoate:NADP+ oxidoreductase (isomerizing), EC 1.1.1.86, 5.4.99.3
   (S)-2-hydroxy-2-ethyl-3-oxobutanoate <-> (R)-3-hydroxy-3-methyl-2-oxopentanoate  (intracellular)
   Genes: ilvC [SSP0822]

18. pyruvate:pyruvate acetaldehydetransferase (decarboxylating), EC 2.2.1.6, 4.1.3.18
   H(+) + 2 pyruvate <-> CO(2) + 2-acetyllactate  (intracellular)
   Genes: alsS [SSP0082] or ilvN [SSP0823] or ilvB [SSP0824]

19. 2-Acetolactate methylmutase, EC 1.1.1.86, 5.4.99.3
   3-hydroxy-3-methyl-2-oxobutanoate <-> 2-acetyllactate  (intracellular)
   Genes: ilvC [SSP0822]

20. R01652, EC 1.1.1.85
   H(+) + (2S)-2-isopropyl-3-oxosuccinate(2-) <-> CO(2) + 4-methyl-2-oxopentanoate  (intracellular)
   Genes: leuB [SSP0820]

21. L-Valine:NAD+ oxidoreductase(deaminating), EC 1.4.1.23, 1.4.1.9
   H(+) + NADH(2-) + NH4(+) + 3-methyl-2-oxobutanoate <-> L-valine zwitterion + H2O + NAD(+)  (intracellular)
   Genes: SSP_RS10815 [SSP2163]

22. L-Isoleucine:NAD+ oxidoreductase(deaminating), EC 1.4.1.9
   H2O + L-isoleucine zwitterion + NAD(+) <-> H(+) + NADH(2-) + NH4(+) + (S)-3-methyl-2-oxovalerate  (intracellular)
   Genes: SSP_RS10815 [SSP2163]

23. L-threonine ammonia-lyase (2-oxobutanoate-forming), EC 4.3.1.19
   NH4(+) + 2-oxobutanoate <-> L-threonine zwitterion  (intracellular)
   Genes: ilvA [SSP0817]

24. (R)-2-Methylmalate hydro-lyase, EC 4.2.1.35
   H2O + citraconate(2-) <-> D-citramalate(2-)  (intracellular)
   Genes: leuD [SSP0818] or leuC [SSP0819]

Genes: ilvA, SSP_RS10815, leuD, leuC, leuB, ilvC, SSP_RS04085, ilvD, alsS, ilvN, ilvB

Subsystem: Valine, leucine and isoleucine biosynthesis